Fructose and mannose metabolism in Latilactobacillus curvatus
Subsystem of Latilactobacillus_curvatus_ELA214388_testmultiplegenomes (TheMEMOLab/SalmonMicrobialGenomeAtlas_SMGA), a genome-scale metabolic model of Latilactobacillus curvatus. It holds 4 reactions and 5 genes.
The model file names no subsystems; reactions are grouped by the subsystem or pathway that their identifiers have in BiGG, VMH, KEGG or MetaCyc, so a group may be only a fragment of its pathway.

1. D mannose 6 phosphate 1 6 phosphomutase, EC 5.4.2.8
   D-Mannose 6-phosphate ⇌ D-Mannose 1-phosphate  (cytosol)
   Genes: Latilactobacillus_curvatus_ELA214388__testmultiplegenomes.RAST.CDS.1176

2. ATP D fructose 1 phosphate 6 phosphotransferase, EC 2.7.1.56
   ATP + D-Fructose 1-phosphate → ADP + H+ + D-Fructose 1,6-bisphosphate  (cytosol)
   Genes: Latilactobacillus_curvatus_ELA214388__testmultiplegenomes.RAST.CDS.799

3. D Fructose 1 phosphate D glyceraldehyde 3 phosphate lyase, EC 4.1.2.13
   D-Fructose 1-phosphate ⇌ Dihydroxyacetone phosphate + D-Glyceraldehyde  (cytosol)
   Genes: Latilactobacillus_curvatus_ELA214388__testmultiplegenomes.RAST.CDS.80

4. Protein Npai phosphohistidine sugar Npai phosphotransferase, EC 2.7.1.69
   L Sorbose + nprsphis ⇌ srbL1p + phis  (cytosol)
   Genes: Latilactobacillus_curvatus_ELA214388__testmultiplegenomes.RAST.CDS.1045 or Latilactobacillus_curvatus_ELA214388__testmultiplegenomes.RAST.CDS.1246